One subsystem of AGORA2 Salmonella enterica subsp enterica serovar Newport str SL317, a genome-scale metabolic model of Salmonella enterica subsp enterica serovar Newport str SL317, version 2.01: 3 reactions and 3 genes.

1. Octopamine hydro-lyase (deaminating)
   p-Hydroxyphenylethanolamine <=> (4-hydroxyphenyl)acetaldehyde + Ammonium  (cytosol)
   Genes: WP_001530644.1 or SNSL317_RS22075

2. NADH:trimethylamine-N-oxide oxidoreductase, irreversible
   FAD + H2O + trimethylamine => FADH2 + H+ + Trimethylamine N-oxide  (cytosol)
   Genes: SNSL317_RS17555

3. NADH:trimethylamine-N-oxide oxidorductase, irreversible
   2 H+ + NADH + Trimethylamine N-oxide => H2O + NAD+ + trimethylamine  (cytosol)
   Genes: SNSL317_RS17555

Subsystem: Primary amine metabolism